One subsystem of Model Exported from COBRA Toolbox (emilpaulitz/PCM), a genome-scale metabolic model of Arabidopsis thaliana: 4 reactions and 17 genes.

reaction | equation | compartment | EC | gene rule | PMID
L-cysteinylglycine dipeptidase | H2O, water + Cys-Gly → Glycine + Cysteine | chloroplast | 3.4.11.1, 3.4.11.2, 3.4.11.23, 3.4.13.- | AT1G63770 or AT4G30910 or LAP2 [AT4G30920] or lcl_NC_003071.7_prot_NP_001118375.1_2952 or lcl_NC_003071.7_prot_NP_001189587.1_2950 or lcl_NC_003071.7_prot_NP_179997.1_2951 or lcl_NC_003075.7_prot_NP_001328632.1_5623 or lcl_NC_003075.7_prot_NP_194820.1_5622 or lcl_NC_003075.7_prot_NP_194821.1_5624 | -
gamma-L-glutamyl-L-cysteine:glycine ligase (ADP-forming) | Adenosine 5-triphosphate + Glycine + gamma-L-Glutamyl-L-cysteine → Adenosine 5-diphosphate + Orthophosphate + Glutathione + 2 H+, proton | chloroplast | 6.3.2.3 | GSH2 [AT5G27380] or lcl_NC_003076.8_prot_NP_568495.2_4672 | -
L-glutamate:L-cysteine gamma-ligase (ADP-forming) | Adenosine 5-triphosphate + Glutamate + Cysteine → Adenosine 5-diphosphate + Orthophosphate + gamma-L-Glutamyl-L-cysteine | chloroplast | 6.3.2.2 | GSH1 [AT4G23100] or lcl_NC_003075.7_prot_NP_001031701.1_4070 or lcl_NC_003075.7_prot_NP_001190808.1_4069 or lcl_NC_003075.7_prot_NP_194041.1_4068 | -
5-oxo-L-proline amidohydrolase (ATP-hydrolysing) | 2 H2O, water + Adenosine 5-triphosphate + 5-Oxoproline → Adenosine 5-diphosphate + Orthophosphate + Glutamate + 2 H+, proton | chloroplast | 3.5.2.9 | Potri.017G124400 or Potri.004G091000 | -

Subsystem: MetaCyc:gamma-glutamyl cycle (plant pathway)